One subsystem of Path2Models BMID000000141890, a genome-scale metabolic model of Bacillus pseudofirmus (strain OF4): 2 reactions and 2 genes.
The model assigns no subsystems; reactions are grouped by the KEGG pathway of their KEGG reaction, so a group may be only a fragment of its pathway. Arrows are two-way because the pipeline did not curate directions.

reaction | equation | compartment | EC | gene rule | PMID
Phosphonoacetate phosphonohydrolase | H2O + hydrogen phosphonatoacetate(2-) ⇌ H(+) + acetate + phosphate | intracellular | 3.11.1.2 | BpOF4_13510 | -
acetyl-CoA:demethylphosphinothricin N-acetyltransferase | H(+) + CoA + N-acetyl demethylphosphinothricin ⇌ acetyl-CoA(4-) + demethyl-phosphinothricin | intracellular | 2.3.1.- | BpOF4_18205 | -

Subsystem: Phosphonate and phosphinate metabolism